Organism: Rattus norvegicus
Category: Metabolic

Description
A triglyceride (TG, triacylglycerol, TAG, or triacylglyceride) is an ester derived from glycerol and three fatty acids. Triglycerides are the main constituents of body fat in humans and other animals, as well as vegetable fat. They are also present in the blood to enable the bidirectional transference of adipose fat and blood glucose from the liver, and are a major component of human skin oils (Wikipedia). De novo biosynthesis of triglycerides is also known as the phosphatidic acid pathway, and it is mainly associated with the liver and adipose tissue. All membrane-localized enzymes are coloured dark green in the image. First, dihydroxyacetone phosphate (or glycerone phosphate) from glycolysis is used by the cytosolic enzyme glycerol-3-phosphate dehydrogenase [NAD(+)] to synthesize sn-glycerol 3-phosphate. Second, the mitochondrial outer membrane enzyme glycerol-3-phosphate acyltransferase esterifies an acyl-group to the sn-1 position of sn-glycerol 3-phosphate to form 1-acyl-sn-glycerol 3-phosphate (lysophosphatidic acid or LPA). The next three steps are localized to the endoplasmic reticulum membrane. The enzyme 1-acyl-sn-glycerol-3-phosphate acyltransferase converts LPA into phosphatidic acid (1,2-diacyl-sn-glycerol 3-phosphate) by esterifying an acyl-group to the sn-2 position of the glycerol backbone. Next, magnesium-dependent phosphatidate phosphatase catalyzes the conversion of phosphatidic acid into diacylglycerol. Last, the enzyme diacylglycerol O-acyltransferase synthesizes triacylglycerol from diacylglycerol and a fatty acyl-CoA.

Reactions and transport
1. NADH + Dihydroxyacetone phosphate + Hydrogen Ion => NAD + Glycerol 3-phosphate; catalysed by Glycerol-3-phosphate dehydrogenase [NAD(+)], cytoplasmic (Gpd1l)
2. Isoheneicosanoyl-CoA + Glycerol 3-phosphate => Coenzyme A + LPA(i-21:0/0:0); catalysed by Glycerol-3-phosphate acyltransferase 2, mitochondrial (Gpat2)
3. Transport: LPA(i-21:0/0:0) [Mitochondrial Outer Membrane] => LPA(i-21:0/0:0) [Endoplasmic Reticulum Membrane]
4. LPA(i-21:0/0:0) + Tridecanoyl-CoA => Coenzyme A + PA(i-21:0/13:0); catalysed by 1-acylglycerol-3-phosphate O-acyltransferase 1
5. Water + PA(i-21:0/13:0) => DG(i-21:0/13:0/0:0) + Phosphate; catalysed by Lipin 2
6. DG(i-21:0/13:0/0:0) + Tetradecanoyl-CoA => Coenzyme A + TG(i-21:0/13:0/14:0); catalysed by Diacylglycerol O-acyltransferase (Dgat1)

Linked pathways
Glycolysis via Dihydroxyacetone phosphate

Proteins
Glycerol-3-phosphate dehydrogenase [NAD(+)] (Gpd1l, D3ZAP9); Glycerol-3-phosphate acyltransferase 2, mitochondrial (Gpat2, D3ZI76); 1-acylglycerol-3-phosphate O-acyltransferase 1; Lipin 2; Diacylglycerol O-acyltransferase 1 (Dgat1, Q9ERM3)

Metabolites
Coenzyme A; DG(i-21:0/13:0/0:0); Dihydroxyacetone phosphate; Glycerol 3-phosphate; Hydrogen Ion; Isoheneicosanoyl-CoA; LPA(i-21:0/0:0); NAD; NADH; PA(i-21:0/13:0); Phosphate; TG(i-21:0/13:0/14:0); Tetradecanoyl-CoA; Tridecanoyl-CoA; Water

Pathway: De Novo Triacylglycerol Biosynthesis TG(i-21:0/13:0/14:0) (SMP0107589, PW108630)